ROS detoxification in Escherichia coli KTE39
Subsystem of AGORA2 Escherichia coli KTE39, a genome-scale metabolic model of Escherichia coli KTE39, version 2.01. It holds 3 reactions and 8 genes.

1. Superoxide Dismutase (SPODM), EC 1.15.1.1
   2 H+ + 2 superoxide -> Hydrogen peroxide + O2  (cytosol)
   Genes: WG9_RS00995 or (WP_000007283.1 or WG9_RS12565) or WG9_RS12610 or WP_001298528.1
   KEGG R00275; MetaNetX MNXR104498

2. hydrogen peroxide reductase (thioredoxin) (THIORDXi), EC 1.11.1.7
   Hydrogen peroxide + Reduced thioredoxin -> 2 H2O + Oxidized thioredoxin  (cytosol)
   Genes: WG9_RS01840
   MetaNetX MNXR84323

3. Hydrogen-Peroxide:Hydrogen-Peroxide Oxidoreductase Ec:1.11.1.6 (r0010)
   2 Hydrogen peroxide -> 2 H2O + O2  (cytosol)
   Genes: (WG9_RS12195 or WG9_RS00810) or (WG9_RS12195 or WG9_RS00810)
   MetaNetX MNXR1045